genome2 (anttonalberdi/metadeep): peptido-conjugates in tissue regeneration biosynthesis
Organism: an organism or community that the file does not name
3 reactions and 2 genes.
The model file names no subsystems; reactions are grouped by the subsystem or pathway that their identifiers have in BiGG, VMH, KEGG or MetaCyc, so a group may be only a fragment of its pathway.

1. dipeptidase 1 (RXN-23018)
   RCTR2 + H2O -> RCTR3 + glycine  (cytosol)
   Genes: (NODE_91_length_116321_cov_56.815148_93) or (NODE_92_length_115583_cov_42.311647_56)

2. dipeptidase 1 (RXN-23015)
   MCTR2 + H2O -> MCTR3 + glycine  (cytosol)
   Genes: (NODE_91_length_116321_cov_56.815148_93) or (NODE_92_length_115583_cov_42.311647_56)

3. dipeptidase 1 (RXN-23013)
   PCTR2 + H2O -> PCTR3 + glycine  (cytosol)
   Genes: (NODE_91_length_116321_cov_56.815148_93) or (NODE_92_length_115583_cov_42.311647_56)